# Cardiolipin Biosynthesis CL(a-13:0/i-24:0/i-19:0/i-20:0) (SMP0049047, PW049955)

Organism: Homo sapiens
Category: Disease

## Description
Cardiolipin (CL) is an important component of the inner mitochondrial membrane where it constitutes about 20% of the total lipid composition. It is essential for the optimal function of numerous enzymes that are involved in mitochondrial energy metabolism. (Wikipedia) Cardiolipin biosynthesis occurs mainly in the mitochondria, but there also exists an alternative synthesis route for CDP-diacylglycerol that takes place in the endoplasmic reticulum. This second route may supplement this pathway. All membrane-localized enzymes are coloured dark green in the image. First, dihydroxyacetone phosphate (or glycerone phosphate) from glycolysis is used by the cytosolic enzyme glycerol-3-phosphate dehydrogenase [NAD(+)] to synthesize sn-glycerol 3-phosphate. Second, the mitochondrial outer membrane enzyme glycerol-3-phosphate acyltransferase esterifies an acyl-group to the sn-1 position of sn-glycerol 3-phosphate to form 1-acyl-sn-glycerol 3-phosphate (lysophosphatidic acid or LPA). Third, the enzyme 1-acyl-sn-glycerol-3-phosphate acyltransferase converts LPA into phosphatidic acid (PA or 1,2-diacyl-sn-glycerol 3-phosphate) by esterifying an acyl-group to the sn-2 position of the glycerol backbone. PA is then transferred to the inner mitochondrial membrane to continue cardiolipin synthesis. Fourth, magnesium-dependent phosphatidate cytidylyltransferase catalyzes the conversion of PA into CDP-diacylglycerol. Fifth, CDP-diacylglycerol--glycerol-3-phosphate 3-phosphatidyltransferase synthesizes phosphatidylglycerophosphate (PGP). Sixth, phosphatidylglycerophosphatase and protein-tyrosine phosphatase dephosphorylates PGP to form phosphatidylglycerol (PG). Last, cardiolipin synthase catalyzes the synthesis of cardiolipin by transferring a phosphatidyl group from a second CDP-diacylglycerol to PG. It requires a divalent metal cation cofactor. Newly synthesized cardiolipins undergo remodeling, a process carried out by the enzyme tafazzin. A mutated tafazzin gene disrupts this post-synthetic remodeling and causes Barth syndrome (BTHS), an X-linked human disease (PMID: 16973164). BTHS patients seem to lack acyl specificity and consequently, many potential cardiolipin species can exist (PMID: 16226238).

## Reactions and transport
1. NADH + Dihydroxyacetone phosphate + Hydrogen Ion => NAD + Glycerol 3-phosphate; enzyme: Glycerol-3-phosphate dehydrogenase [NAD(+)], cytoplasmic (GPD1)
2. Anteisotridecanoyl-CoA + Glycerol 3-phosphate => Coenzyme A + LPA(a-13:0/0:0); enzyme: Glycerol-3-phosphate acyltransferase 1, mitochondrial (GPAM)
3. Isotetracosanoyl-CoA + LPA(a-13:0/0:0) => Coenzyme A + PA(a-13:0/i-24:0); enzyme: 1-acyl-sn-glycerol-3-phosphate acyltransferase epsilon (AGPAT5)
4. PA(a-13:0/i-24:0) + Cytidine triphosphate => CDP-DG(a-13:0/i-24:0) + Pyrophosphate; enzyme: Phosphatidate cytidylyltransferase 2 (CDS2); EC 2.7.7.41
5. CDP-DG(a-13:0/i-24:0) + Glycerol 3-phosphate => Cytidine monophosphate + PGP(a-13:0/i-24:0); enzyme: CDP-diacylglycerol--glycerol-3-phosphate 3-phosphatidyltransferase, mitochondrial (PGS1); EC 2.7.8.5
6. Water + PGP(a-13:0/i-24:0) => PG(a-13:0/i-24:0) + Phosphate; enzyme: Phosphatidylglycerophosphatase and protein-tyrosine phosphatase 1 (PTPMT1)
7. CDP-DG(i-19:0/i-20:0) + PG(a-13:0/i-24:0) => CL(a-13:0/i-24:0/i-19:0/i-20:0) + Cytidine monophosphate; enzyme: Cardiolipin synthase (CRLS1)

## Linked pathways
Glycolysis via Dihydroxyacetone phosphate

## Proteins
Phosphatidate cytidylyltransferase 2 (CDS2, O95674); Cardiolipin synthase (CRLS1, Q9UJA2); CDP-diacylglycerol--glycerol-3-phosphate 3-phosphatidyltransferase, mitochondrial (PGS1, Q32NB8); Glycerol-3-phosphate acyltransferase 1, mitochondrial (GPAM, Q9HCL2); Glycerol-3-phosphate dehydrogenase [NAD(+)], cytoplasmic (GPD1, P21695); Phosphatidylglycerophosphatase and protein-tyrosine phosphatase 1 (PTPMT1, Q8WUK0); 1-acyl-sn-glycerol-3-phosphate acyltransferase epsilon (AGPAT5, Q9NUQ2)

## Metabolites
Anteisotridecanoyl-CoA; CDP-DG(a-13:0/i-24:0); CDP-DG(i-19:0/i-20:0); CL(a-13:0/i-24:0/i-19:0/i-20:0); Coenzyme A; Cytidine monophosphate; Cytidine triphosphate; Dihydroxyacetone phosphate; Glycerol 3-phosphate; Hydrogen Ion; Isotetracosanoyl-CoA; LPA(a-13:0/0:0); NAD; NADH; PA(a-13:0/i-24:0); PG(a-13:0/i-24:0); PGP(a-13:0/i-24:0); Phosphate; Pyrophosphate; Water

## References
PMID 16678169, PMID 21173190, PMID 22409430, PMID 18238778, PMID 16460752, PMID 24549054, PMID 7772607, PMID 14702039, PMID 17974005